One subsystem of Path2Models BMID000000141894, a genome-scale metabolic model of Clostridium difficile (strain R20291): 7 reactions and 1 gene.
The model assigns no subsystems; reactions are grouped by the KEGG pathway of their KEGG reaction, so a group may be only a fragment of its pathway. Arrows are two-way because the pipeline did not curate directions.

- H2O + 2-chloro-5-methyl-dienelactone ⇌ H(+) + 2-chloro-5-methyl-maleylacetate in the intracellular. dienelactone hydrolase (EC 3.1.1.-, 3.1.1.45), no gene assigned. KEGG R09222.
- H(+) + 3-methyl-cis,cis-muconate ⇌ 4-carboxylatomethyl-4-methylbut-2-en-1,4-olide(1-) in the intracellular. 4-Methylmuconolactone lyase (decyclizing) (EC 5.5.1.1, 5.5.1.7), encoded by MetaCyc_GJP4_1315_MONOMER. KEGG R05300.
- Cl(-) + 2-chloro-5-methyl-dienelactone ⇌ 3,5-dichloro-2-methyl-muconate in the intracellular. chloromuconate cycloisomerase (EC 5.5.1.7), encoded by MetaCyc_GJP4_1315_MONOMER. KEGG R09221.
- 2 H(+) + 3,5-dichloro-2-methyl-muconate ⇌ dioxygen + 4,6-dichloro-3-methylcatechol in the intracellular. R09214 (EC 1.13.11.-), no gene assigned. KEGG R09214.
- H(+) + NADH(2-) + 4,6-dichloro-3-methylcatechol ⇌ 2,4-dichlorotoluene dihydrodiol + NAD(+) in the intracellular. R09213 (EC 1.3.1.-), no gene assigned. KEGG R09213.
- H(+) + NADH(2-) + dioxygen + 2,4-dichlorotoluene ⇌ 2,4-dichlorotoluene dihydrodiol + NAD(+) in the intracellular. R09201 (EC 1.14.12.-), no gene assigned. KEGG R09201.
- H(+) + 3,5-dichloro-2-methyl-muconate ⇌ 3,5-dichloro-2-methyl-muconolactone in the intracellular. chloromuconate chloromuconate (EC 5.5.1.7), encoded by MetaCyc_GJP4_1315_MONOMER. KEGG R09215.

Subsystem: Toluene degradation